Pentose phosphate pathway in Escherichia coli MP020980 2
Subsystem of AGORA2 Escherichia coli MP020980 2, a genome-scale metabolic model of Escherichia coli MP020980 2, version 2.01. It holds 30 reactions and 41 genes.

1. 5-dehydro-D-gluconate reductase, EC 1.1.1.69
   5-Dehydro-D-gluconate + H+ + NADPH <-> D-gluconate + NADP+  (cytosol)

2. Gluconate dehydratase, EC 4.2.1.39
   D-gluconate -> 2-Dehydro-3-deoxy-D-gluconate + H2O  (cytosol)
   Genes: WP_001273741.1

3. gluconokinase, EC 2.7.1.12
   ATP + D-gluconate -> 6-Phospho-D-gluconate + ADP + H+  (cytosol)
   Genes: (WP_000108330.1 or ECMP0209802_RS05265) or (WP_000108330.1 or ECMP0209802_RS05265)

4. 6-phosphogluconate dehydratase, EC 4.2.1.12
   6-Phospho-D-gluconate -> 2-Dehydro-3-deoxy-D-gluconate 6-phosphate + H2O  (cytosol)
   Genes: 1116139.3.2514_2.peg

5. 2-dehydro-3-deoxy-phosphogluconate aldolase, EC 4.1.2.14
   2-Dehydro-3-deoxy-D-gluconate 6-phosphate -> Glyceraldehyde 3-phosphate + Pyruvate  (cytosol)

6. 2-Deoxy-D-ribose-5-phosphate acetaldehyde-lyase, EC 4.1.2.4
   2-deoxy-D-ribose 5-phosphate(2-) <-> Acetaldehyde + Glyceraldehyde 3-phosphate  (cytosol)
   Genes: ECMP0209802_RS23385

7. Transaldolase, EC 2.2.1.2
   Glyceraldehyde 3-phosphate + Sedoheptulose 7-phosphate <-> D-Erythrose 4-phosphate + D-Fructose 6-phosphate  (cytosol)
   Genes: 1116139.3.3216_41.peg or 1116139.3.384_41.peg

8. Sedoheptulose 1,7-bisphosphate D-glyceraldehyde-3-phosphate-lyase, EC 4.1.2.13
   Sedoheptulose 1,7-bisphosphate <-> Dihydroxyacetone phosphate + D-Erythrose 4-phosphate  (cytosol)
   Genes: ECMP0209802_RS07920 or ECMP0209802_RS11890 or WP_000440775.1

9. Transketolase, EC 2.2.1.1
   D-Erythrose 4-phosphate + D-xylulose 5-phosphate(2-) <-> D-Fructose 6-phosphate + Glyceraldehyde 3-phosphate  (cytosol)
   Genes: 1116139.3.3217_42.peg or 1116139.3.3728_42.peg

10. D-xylulose-5-phosphate:thiamin diphosphate glycolaldehydetransferase
   H+ + Thiamine diphosphate + D-xylulose 5-phosphate(2-) <-> alpha,beta-Dihydroxyethyl-ThDP + Glyceraldehyde 3-phosphate  (cytosol)
   Genes: WP_000006806.1

11. Transketolase, EC 2.2.1.1
   alpha-D-Ribose 5-phosphate + D-xylulose 5-phosphate(2-) <-> Glyceraldehyde 3-phosphate + Sedoheptulose 7-phosphate  (cytosol)
   Genes: 1116139.3.3217_42.peg or 1116139.3.3728_42.peg

12. ATPSedoheptulose 7-phosphate 1-phosphotransferase, EC 2.7.1.11
   ATP + Sedoheptulose 7-phosphate -> ADP + H+ + Sedoheptulose 1,7-bisphosphate  (cytosol)
   Genes: ECMP0209802_RS02805

13. Phosphogluconate Dehydrogenase, EC 1.1.1.351, 1.1.1.44
   6-Phospho-D-gluconate + NADP+ -> CO2 + NADPH + D-ribulose 5-phosphate(2-)  (cytosol)
   Genes: 1116139.3.2763_18.peg

14. Ribulose 5-Phosphate 3-Epimerase, EC 5.1.3.1
   D-ribulose 5-phosphate(2-) <-> D-xylulose 5-phosphate(2-)  (cytosol)
   Genes: (ECMP0209802_RS05535 or WP_000816280.1) or (ECMP0209802_RS12260 or WP_001567695.1)

15. Ribose-5-Phosphate Isomerase, EC 5.3.1.6
   alpha-D-Ribose 5-phosphate <-> D-ribulose 5-phosphate(2-)  (cytosol)
   Genes: 1116139.3.3702_39.peg or 1116139.3.59_40.peg

16. Deoxyribokinase, EC 2.7.1.15
   ATP + 2-deoxy-D-ribose -> 2-deoxy-D-ribose 5-phosphate(2-) + ADP + H+  (cytosol)
   Genes: WP_000621656.1 or ECMP0209802_RS03680 or WP_001300603.1

17. 2-Deoxy-D-Ribose 1-Phosphate 1, 5-Phosphomutase Ec:5.4.2.7
   2-Deoxy-D-ribose 1-phosphate <-> 2-deoxy-D-ribose 5-phosphate(2-)  (cytosol)
   Genes: (WP_000816471.1 or ECMP0209802_RS23375 or WP_000090596.1) or ECMP0209802_RS24430

18. glucose 6-phosphate dehydrogenase
   D-Glucose 6-phosphate + NADP+ -> 6-phospho-D-glucono-1,5-lactone + H+ + NADPH  (cytosol)
   Genes: ECMP0209802_RS13380 or WP_000301727.1

19. 6-Phosphogluconolactonase, EC 3.1.1.31
   6-phospho-D-glucono-1,5-lactone + H2O -> 6-Phospho-D-gluconate + H+  (cytosol)
   Genes: 1116139.3.1205_32.peg

20. Glucose dehydrogenase (ubiquinone-8 as acceptor), periplasmatic
   D-glucose [periplasm] + H2O [periplasm] + Ubiquinone-8 [cytosol] -> D-gluconate [periplasm] + H+ [periplasm] + Ubiquinol-8 [cytosol]

21. beta-D-Glucose:quinone 1-oxoreductase (menaquinone)
   beta D-glucose + Menaquinone 8 <-> Gluconolactone + Menaquinol 8  (cytosol)
   Genes: 1116139.3.497_17.peg

22. beta-D-Glucose:quinone 1-oxoreductase (ubiquinone), irreversible
   beta D-glucose + Ubiquinone-8 -> Gluconolactone + Ubiquinol-8  (cytosol)
   Genes: 1116139.3.497_17.peg

23. ATP:Sedoheptulose 1-Phosphotransferase, EC 2.7.1.3
   Sedoheptulose + ATP <-> Sedoheptulose 1-phosphate + ADP + H+  (cytosol)
   Genes: ECMP0209802_RS00870

24. L-idonate 5-dehydrogenase, EC 1.1.1.264
   5-Dehydro-D-gluconate + H+ + NADH <-> L-Idonate + NAD+  (cytosol)

25. Phosphopentomutase, EC 5.4.2.-, 5.4.2.2, 5.4.2.7
   alpha-D-Ribose 1-phosphate <-> alpha-D-Ribose 5-phosphate  (cytosol)
   Genes: (WP_000816471.1 or WP_000090596.1 or ECMP0209802_RS23375) or (WP_000775800.1 or ECMP0209802_RS16115) or ECMP0209802_RS24430

26. Phosphoribosylpyrophosphate Synthetase, EC 2.7.6.1
   ATP + alpha-D-Ribose 5-phosphate <-> AMP + H+ + 5-Phospho-alpha-D-ribose 1-diphosphate  (cytosol)
   Genes: WP_001298109.1 or ECMP0209802_RS16660

27. Ribokinase, EC 2.7.1.15
   ATP + D-ribose -> ADP + H+ + alpha-D-Ribose 5-phosphate  (cytosol)
   Genes: WP_000621656.1 or WP_001300603.1 or ECMP0209802_RS03680

28. D-Ribulokinase, EC 2.7.1.47
   ATP + D-ribulose -> ADP + H+ + D-ribulose 5-phosphate(2-)  (cytosol)
   Genes: (WP_000951778.1 or ECMP0209802_RS23015) or (ECMP0209802_RS11855 or WP_001195590.1)

29. L-ribulokinase (L-ribulose), EC 2.7.1.16
   ATP + L-Ribulose -> ADP + H+ + L-Ribulose 5-phosphate  (cytosol)
   Genes: WP_000951778.1 or ECMP0209802_RS23015

30. Xylulokinase, EC 2.7.1.17
   ATP + D-xylulose -> ADP + H+ + D-xylulose 5-phosphate(2-)  (cytosol)

Genes: WP_000621656.1, ECMP0209802_RS03680, WP_001300603.1, ECMP0209802_RS23385, 1116139.3.2514_2.peg, ECMP0209802_RS07920, ECMP0209802_RS11890, WP_000440775.1, ECMP0209802_RS13380, WP_000301727.1, WP_001273741.1, 1116139.3.2763_18.peg, WP_000108330.1, ECMP0209802_RS05265, 1116139.3.497_17.peg, ECMP0209802_RS00870, ECMP0209802_RS02805, 1116139.3.1205_32.peg, WP_000816471.1, WP_000090596.1, ECMP0209802_RS23375, WP_000775800.1, ECMP0209802_RS16115, ECMP0209802_RS24430, WP_001298109.1, ECMP0209802_RS16660, WP_000951778.1, ECMP0209802_RS23015, ECMP0209802_RS11855, WP_001195590.1, ECMP0209802_RS05535, WP_000816280.1, ECMP0209802_RS12260, WP_001567695.1, 1116139.3.3702_39.peg, 1116139.3.59_40.peg, 1116139.3.3216_41.peg, 1116139.3.384_41.peg, WP_000006806.1, 1116139.3.3217_42.peg, 1116139.3.3728_42.peg